Corynebacterium_ureicelerivorans (opencobra/cobratoolbox): Glycolysis/gluconeogenesis
Organism: Corynebacterium ureicelerivorans
26 reactions and 30 genes.

1. alcohol dehydrogenase (ethanol) (ALCD2x), EC 1.1.1.1, 1.1.1.71
   NAD+ + ethanol <-> H+ + NADH + acetaldehyde  (cytosol)
   Genes: (g.244935.CDS.772 or g.244935.CDS.2092) or (g.244935.CDS.772 or g.244935.CDS.2092)

2. aldehyde dehydrogenase (acetaldehyde, NAD) (ALDD2x), EC 1.2.1.3, 1.2.1.5
   H2O + NAD+ + acetaldehyde -> 2 H+ + NADH + acetate  (cytosol)
   Genes: g.244935.CDS.156 or g.244935.CDS.1446 or g.244935.CDS.1600

3. Thiamin diphosphate carboxylase (THMPPC)
   Thiamine diphosphate + acetaldehyde <-> Hydroxy ethyl Thiamin diphosphate  (cytosol)
   Genes: g.244935.CDS.1069 or g.244935.CDS.1069

4. enolase (ENO), EC 4.2.1.11
   D-Glycerate 2-phosphate <-> H2O + Phosphoenolpyruvate  (cytosol)
   Genes: g.244935.CDS.1366 or g.244935.CDS.766

5. pyruvate kinase (PYK), EC 2.7.1.40
   H+ + ADP + Phosphoenolpyruvate -> ATP + pyruvate  (cytosol)
   Genes: g.244935.CDS.1562

6. L-lactate dehydrogenase (LDH_L), EC 1.1.1.27
   NAD+ + (S)-lactate <-> H+ + NADH + pyruvate  (cytosol)
   Genes: g.244935.CDS.902 or g.244935.CDS.902

7. fructose-1-phosphate kinase (FRUK), EC 2.7.1.56
   ATP + D-Fructose 1-phosphate -> H+ + ADP + D-Fructose 1,6-bisphosphate  (cytosol)
   Genes: (unknown gene and g.244935.CDS.1472) or g.244935.CDS.1237

8. fructose-bisphosphate aldolase (FBA), EC 4.1.2.13
   D-Fructose 1,6-bisphosphate <-> Dihydroxyacetone phosphate + Glyceraldehyde 3-phosphate  (cytosol)
   Genes: g.244935.CDS.1896

9. triose-phosphate isomerase (TPI), EC 5.3.1.1
   Dihydroxyacetone phosphate <-> Glyceraldehyde 3-phosphate  (cytosol)
   Genes: g.244935.CDS.1125

10. glyceraldehyde-3-phosphate dehydrogenase (GAPD), EC 1.2.1.12, 1.2.1.59
   phosphate + NAD+ + Glyceraldehyde 3-phosphate <-> H+ + NADH + 3-Phospho-D-glyceroyl phosphate  (cytosol)
   Genes: g.244935.CDS.1356

11. acylphosphatase (ACYP), EC 3.6.1.7
   H2O + 3-Phospho-D-glyceroyl phosphate -> H+ + phosphate + 3-Phospho-D-glycerate  (cytosol)
   Genes: g.244935.CDS.1197

12. phosphoglycerate kinase (PGK), EC 2.7.2.3
   ATP + 3-Phospho-D-glycerate <-> ADP + 3-Phospho-D-glyceroyl phosphate  (cytosol)
   Genes: g.244935.CDS.1284

13. Diphosphoglyceromutase (DPGM), EC 5.4.2.4
   3-Phospho-D-glyceroyl phosphate <-> H+ + 2,3-bisphosphonato-D-glycerate(5-)  (cytosol)
   Genes: g.244935.CDS.528

14. D-Glyceraldehyde-3-phosphate:NADP+ oxidoreductase(phosphorylating) (GAPD_NADP)
   NADP+ + phosphate + Glyceraldehyde 3-phosphate <-> H+ + NADPH + 3-Phospho-D-glyceroyl phosphate  (cytosol)
   Genes: g.244935.CDS.273 or g.244935.CDS.1725

15. phosphoglycerate mutase (PGM), EC 5.4.2.1, 5.4.2.11, 5.4.2.12
   D-Glycerate 2-phosphate <-> 3-Phospho-D-glycerate  (cytosol)
   Genes: g.244935.CDS.56

16. fructose-bisphosphatase (FBP), EC 3.1.3.11
   H2O + D-Fructose 1,6-bisphosphate -> phosphate + D-Fructose 6-phosphate  (cytosol)
   Genes: g.244935.CDS.699

17. beta-D-Glucose 6-phosphate ketol-isomerase (G6PI3), EC 5.3.1.9
   beta-D-glucose 6-phosphate <-> D-Fructose 6-phosphate  (cytosol)
   Genes: g.244935.CDS.160

18. phosphofructokinase (PFK), EC 2.7.1.11
   ATP + D-Fructose 6-phosphate -> H+ + ADP + D-Fructose 1,6-bisphosphate  (cytosol)
   Genes: g.244935.CDS.1637

19. glucose-6-phosphate isomerase (PGI), EC 5.3.1.9
   D-Glucose 6-phosphate <-> D-Fructose 6-phosphate  (cytosol)
   Genes: g.244935.CDS.160

20. glucose-1-phosphate adenylyltransferase (GLGC), EC 2.7.7.27
   H+ + ATP + D-Glucose 1-phosphate -> Diphosphate + ADP alpha-D-glucoside(2-)  (cytosol)
   Genes: unknown gene and g.244935.CDS.130

21. hexokinase (D-glucose:ATP) (HEX1), EC 2.7.1.1, 2.7.1.2
   ATP + D-glucose -> H+ + ADP + D-Glucose 6-phosphate  (cytosol)

22. alpha-D-Glucose 6-phosphate ketol-isomerase (G6PI), EC 5.1.3.15, 5.3.1.9
   D-Glucose 6-phosphate <-> beta-D-glucose 6-phosphate  (cytosol)
   Genes: g.244935.CDS.160

23. phosphoglucomutase (PGMT), EC 5.4.2.2, 5.4.2.5, 5.4.2.8
   D-Glucose 1-phosphate <-> D-Glucose 6-phosphate  (cytosol)
   Genes: g.244935.CDS.1141

24. pyruvate dehydrogenase (dihydrolipoamide dehydrogenase) (PDHc)
   NAD+ + dihydrolipoamide -> H+ + NADH + lipoamide  (cytosol)
   Genes: g.244935.CDS.731 or g.244935.CDS.470

25. Phosphoenolpyruvate carboxykinase (GTP) (PEPCK)
   GTP + Oxaloacetate -> CO2 + Phosphoenolpyruvate + GDP  (cytosol)
   Genes: g.244935.CDS.1371 or g.244935.CDS.1955

26. Phosphofructokinase (PFK_2), EC 2.7.1.11, 2.7.1.144, 2.7.1.56
   ATP + D-Tagatose 6-phosphate -> H+ + ADP + D-Tagatose 1,6-biphosphate  (cytosol)
   Genes: (unknown gene and g.244935.CDS.1472) or g.244935.CDS.1637 or g.244935.CDS.1237

Genes: g.244935.CDS.1197, g.244935.CDS.772, g.244935.CDS.2092, g.244935.CDS.156, g.244935.CDS.1446, g.244935.CDS.1600, g.244935.CDS.528, g.244935.CDS.1366, g.244935.CDS.766, g.244935.CDS.1896, g.244935.CDS.699, g.244935.CDS.1472, g.244935.CDS.1237, g.244935.CDS.160, g.244935.CDS.1356, g.244935.CDS.273, g.244935.CDS.1725, g.244935.CDS.130, g.244935.CDS.902, g.244935.CDS.731, g.244935.CDS.470, g.244935.CDS.1371, g.244935.CDS.1955, g.244935.CDS.1637, g.244935.CDS.1284, g.244935.CDS.56, g.244935.CDS.1141, g.244935.CDS.1562, g.244935.CDS.1069, g.244935.CDS.1125